AGORA2 Anaerococcus hydrogenalis DSM 7454: Pentose phosphate pathway
Organism: Anaerococcus hydrogenalis DSM 7454
12 reactions and 15 genes.

1. Deoxyribokinase, EC 2.7.1.15
   ATP + 2-deoxy-D-ribose => 2-deoxy-D-ribose 5-phosphate(2-) + ADP + H+  (cytosol)
   Genes: 561177.4.peg.286 and 561177.4.peg.287

2. 2-Deoxy-D-ribose-5-phosphate acetaldehyde-lyase, EC 4.1.2.4
   2-deoxy-D-ribose 5-phosphate(2-) <=> Acetaldehyde + Glyceraldehyde 3-phosphate  (cytosol)
   Genes: 561177.4.peg.1735

3. Transaldolase, EC 2.2.1.2
   Glyceraldehyde 3-phosphate + Sedoheptulose 7-phosphate <=> D-Erythrose 4-phosphate + D-Fructose 6-phosphate  (cytosol)
   Genes: 561177.4.peg.1133 or 561177.4.peg.1691

4. Sedoheptulose 1,7-bisphosphate D-glyceraldehyde-3-phosphate-lyase, EC 4.1.2.13
   Sedoheptulose 1,7-bisphosphate <=> Dihydroxyacetone phosphate + D-Erythrose 4-phosphate  (cytosol)
   Genes: 561177.4.peg.1569

5. Transketolase, EC 2.2.1.1
   D-Erythrose 4-phosphate + D-xylulose 5-phosphate(2-) <=> D-Fructose 6-phosphate + Glyceraldehyde 3-phosphate  (cytosol)
   Genes: 561177.4.peg.1686 or 561177.4.peg.639

6. Transketolase, EC 2.2.1.1
   alpha-D-Ribose 5-phosphate + D-xylulose 5-phosphate(2-) <=> Glyceraldehyde 3-phosphate + Sedoheptulose 7-phosphate  (cytosol)
   Genes: 561177.4.peg.1686 or 561177.4.peg.639

7. ATPSedoheptulose 7-phosphate 1-phosphotransferase, EC 2.7.1.11
   ATP + Sedoheptulose 7-phosphate => ADP + H+ + Sedoheptulose 1,7-bisphosphate  (cytosol)
   Genes: 561177.4.peg.157 or 561177.4.peg.1688

8. Ribokinase, EC 2.7.1.15
   ATP + D-ribose => ADP + H+ + alpha-D-Ribose 5-phosphate  (cytosol)
   Genes: 561177.4.peg.286 and 561177.4.peg.287

9. Phosphoribosylpyrophosphate Synthetase, EC 2.7.6.1
   ATP + alpha-D-Ribose 5-phosphate <=> AMP + H+ + 5-Phospho-alpha-D-ribose 1-diphosphate  (cytosol)
   Genes: 561177.4.peg.641

10. Ribose-5-Phosphate Isomerase, EC 5.3.1.6
   alpha-D-Ribose 5-phosphate <=> D-ribulose 5-phosphate(2-)  (cytosol)
   Genes: 561177.4.peg.1687 or 561177.4.peg.638

11. Ribulose 5-Phosphate 3-Epimerase, EC 5.1.3.1
   D-ribulose 5-phosphate(2-) <=> D-xylulose 5-phosphate(2-)  (cytosol)
   Genes: 561177.4.peg.165

12. Xylulokinase, EC 2.7.1.17
   ATP + D-xylulose => ADP + H+ + D-xylulose 5-phosphate(2-)  (cytosol)
   Genes: 561177.4.peg.1670